Pathway: Lysine degradation - Bacillus cereus AH187
KEGG pathway bcr00310
Organism: Bacillus cereus AH187 (Prokaryotes > Bacteria > Bacilli > Bacillus)
Derived from the reference map by orthology, which does not show that the pathway is active here.
Only part of this genome's gene assignments is listed here.
Class: Metabolism > Amino acid metabolism

Reactions:
* 5-Aminopentanoate <=> 5-Oxopentanoate. 5-Aminopentanoate + 2-Oxoglutarate <=> 5-Oxopentanoate + L-Glutamate (R02274, EC 2.6.1.48). Catalysed by 4-aminobutyrate aminotransferase / (S)-3-amino-2-methylpropionate transaminase / 5-aminovalerate transaminase: gabT (BCAH187_A0399).
* 5-Oxopentanoate <=> Glutarate. 5-Oxopentanoate + NAD+ + H2O <=> Glutarate + NADH + H+ (R02401, EC 1.2.1.20). Catalysed by succinate-semialdehyde dehydrogenase / glutarate-semialdehyde dehydrogenase: gabD (BCAH187_A0401).
* Acetoacetyl-CoA => Acetyl-CoA. 2 Acetyl-CoA <=> CoA + Acetoacetyl-CoA (R00238, EC 2.3.1.9). Catalysed by acetyl-CoA C-acetyltransferase: BCAH187_A3657, BCAH187_A4150, BCAH187_A5522.
* L-Lysine <=> D-Lysine (R00460, EC 5.1.1.10). Catalysed by amino-acid racemase: BCAH187_A2335, BCAH187_A4889.
* [Dihydrolipoyllysine-residue succinyltransferase] S-glutaryldihydrolipoyllysine => Glutaryl-CoA. Glutaryl-CoA + Enzyme N6-(dihydrolipoyl)lysine <=> CoA + [Dihydrolipoyllysine-residue succinyltransferase] S-glutaryldihydrolipoyllysine (R02571, EC 2.3.1.61). Catalysed by 2-oxoglutarate dehydrogenase E2 component (dihydrolipoamide succinyltransferase): odhB (BCAH187_A1417).
* Enzyme N6-(dihydrolipoyl)lysine => Enzyme N6-(lipoyl)lysine. Enzyme N6-(dihydrolipoyl)lysine + NAD+ <=> Enzyme N6-(lipoyl)lysine + NADH + H+ (R07618, EC 1.8.1.4). Catalysed by dihydrolipoyl dehydrogenase: acoL (BCAH187_A2822), pdhD (BCAH187_A4088), bfmbC (BCAH187_A4293).
* L-Lysine <=> (3S)-3,6-Diaminohexanoate (R00461, EC 5.4.3.2). Catalysed by lysine 2,3-aminomutase: kamA (BCAH187_A2408).
* Acetoacetate + Butanoyl-CoA => Acetoacetyl-CoA. Butanoyl-CoA + Acetoacetate <=> Butanoic acid + Acetoacetyl-CoA (R01365, EC 2.8.3.9). Catalysed by acetate CoA/acetoacetate CoA-transferase alpha subunit: atoD (BCAH187_A2403); acetate CoA/acetoacetate CoA-transferase beta subunit: BCAH187_A2404.
* D-Lysine <=> 6-Amino-2-oxohexanoate. D-Lysine + 2-Oxo acid <=> 6-Amino-2-oxohexanoate + D-Amino acid (R02851, EC 2.6.1.21). Catalysed by D-alanine transaminase: dat1 (BCAH187_A2366), dat2 (BCAH187_A5405).
* 4-Trimethylammoniobutanal => 4-Trimethylammoniobutanoate. 4-Trimethylammoniobutanal + NAD+ + H2O <=> 4-Trimethylammoniobutanoate + NADH + H+ (R03283, EC 1.2.1.3). Catalysed by aldehyde dehydrogenase (NAD+): BCAH187_A1438, BCAH187_A2882, BCAH187_A3572, BCAH187_A3579.
